Post-synaptic neuron GSMM (SchroederLabWSU/ecMMU1868-TPS): Transport, extracellular (part 38 of 39)
Organism: Mus musculus
6163 reactions and 291 genes.

5849. Transport of TrpGluGly, Extracellular
   Proton [extracellular] + 2.99164 prot_Q14BA3 [cytoplasm] + Tryptophanyl-Glutamyl-Glycine [extracellular] => Proton [cytoplasm] + Tryptophanyl-Glutamyl-Glycine [cytoplasm]
   Genes: Slc15a1

5850. Transport of TrpGluGly, Extracellular (reversible)
   Proton [cytoplasm] + 2.99164 prot_Q14BA3 [cytoplasm] + Tryptophanyl-Glutamyl-Glycine [cytoplasm] => Proton [extracellular] + Tryptophanyl-Glutamyl-Glycine [extracellular]
   Genes: Slc15a1

5851. Transport of TrpGluGly, Extracellular
   Proton [extracellular] + 0.278571 prot_Q8VEK9 [cytoplasm] + Tryptophanyl-Glutamyl-Glycine [extracellular] => Proton [cytoplasm] + Tryptophanyl-Glutamyl-Glycine [cytoplasm]
   Genes: Slc15a2

5852. Transport of TrpGluGly, Extracellular (reversible)
   Proton [cytoplasm] + 0.278571 prot_Q8VEK9 [cytoplasm] + Tryptophanyl-Glutamyl-Glycine [cytoplasm] => Proton [extracellular] + Tryptophanyl-Glutamyl-Glycine [extracellular]
   Genes: Slc15a2

5853. Transport of TrpGluLeu, Extracellular
   Proton [extracellular] + 3.4002 prot_Q14BA3 [cytoplasm] + Tryptophanyl-Glutamyl-Leucine [extracellular] => Proton [cytoplasm] + Tryptophanyl-Glutamyl-Leucine [cytoplasm]
   Genes: Slc15a1

5854. Transport of TrpGluLeu, Extracellular (reversible)
   Proton [cytoplasm] + 3.4002 prot_Q14BA3 [cytoplasm] + Tryptophanyl-Glutamyl-Leucine [cytoplasm] => Proton [extracellular] + Tryptophanyl-Glutamyl-Leucine [extracellular]
   Genes: Slc15a1

5855. Transport of TrpGluLeu, Extracellular
   Proton [extracellular] + 0.306914 prot_Q8VEK9 [cytoplasm] + Tryptophanyl-Glutamyl-Leucine [extracellular] => Proton [cytoplasm] + Tryptophanyl-Glutamyl-Leucine [cytoplasm]
   Genes: Slc15a2

5856. Transport of TrpGluLeu, Extracellular (reversible)
   Proton [cytoplasm] + 0.306914 prot_Q8VEK9 [cytoplasm] + Tryptophanyl-Glutamyl-Leucine [cytoplasm] => Proton [extracellular] + Tryptophanyl-Glutamyl-Leucine [extracellular]
   Genes: Slc15a2

5857. Transport of TrpGluPro, Extracellular
   Proton [extracellular] + 3.91561 prot_Q14BA3 [cytoplasm] + Tryptophanyl-Glutamyl-Proline [extracellular] => Proton [cytoplasm] + Tryptophanyl-Glutamyl-Proline [cytoplasm]
   Genes: Slc15a1

5858. Transport of TrpGluPro, Extracellular (reversible)
   Proton [cytoplasm] + 3.91561 prot_Q14BA3 [cytoplasm] + Tryptophanyl-Glutamyl-Proline [cytoplasm] => Proton [extracellular] + Tryptophanyl-Glutamyl-Proline [extracellular]
   Genes: Slc15a1

5859. Transport of TrpGluPro, Extracellular
   Proton [extracellular] + 0.308581 prot_Q8VEK9 [cytoplasm] + Tryptophanyl-Glutamyl-Proline [extracellular] => Proton [cytoplasm] + Tryptophanyl-Glutamyl-Proline [cytoplasm]
   Genes: Slc15a2

5860. Transport of TrpGluPro, Extracellular (reversible)
   Proton [cytoplasm] + 0.308581 prot_Q8VEK9 [cytoplasm] + Tryptophanyl-Glutamyl-Proline [cytoplasm] => Proton [extracellular] + Tryptophanyl-Glutamyl-Proline [extracellular]
   Genes: Slc15a2

5861. Transport of TrpGlutyr, Extracellular
   Proton [extracellular] + 3.39682 prot_Q14BA3 [cytoplasm] + Tryptophanyl-Glutamyl-Tyrosine [extracellular] => Proton [cytoplasm] + Tryptophanyl-Glutamyl-Tyrosine [cytoplasm]
   Genes: Slc15a1

5862. Transport of TrpGlutyr, Extracellular (reversible)
   Proton [cytoplasm] + 3.39682 prot_Q14BA3 [cytoplasm] + Tryptophanyl-Glutamyl-Tyrosine [cytoplasm] => Proton [extracellular] + Tryptophanyl-Glutamyl-Tyrosine [extracellular]
   Genes: Slc15a1

5863. Transport of TrpGlutyr, Extracellular
   Proton [extracellular] + 0.37048 prot_Q8VEK9 [cytoplasm] + Tryptophanyl-Glutamyl-Tyrosine [extracellular] => Proton [cytoplasm] + Tryptophanyl-Glutamyl-Tyrosine [cytoplasm]
   Genes: Slc15a2

5864. Transport of TrpGlutyr, Extracellular (reversible)
   Proton [cytoplasm] + 0.37048 prot_Q8VEK9 [cytoplasm] + Tryptophanyl-Glutamyl-Tyrosine [cytoplasm] => Proton [extracellular] + Tryptophanyl-Glutamyl-Tyrosine [extracellular]
   Genes: Slc15a2

5865. Transport of TrpGlyAsp, Extracellular
   Proton [extracellular] + 2.34673 prot_Q14BA3 [cytoplasm] + Tryptophanyl-Glycyl-Aspartate [extracellular] => Proton [cytoplasm] + Tryptophanyl-Glycyl-Aspartate [cytoplasm]
   Genes: Slc15a1

5866. Transport of TrpGlyAsp, Extracellular (reversible)
   Proton [cytoplasm] + 2.34673 prot_Q14BA3 [cytoplasm] + Tryptophanyl-Glycyl-Aspartate [cytoplasm] => Proton [extracellular] + Tryptophanyl-Glycyl-Aspartate [extracellular]
   Genes: Slc15a1

5867. Transport of TrpGlyAsp, Extracellular
   Proton [extracellular] + 0.81107 prot_Q8VEK9 [cytoplasm] + Tryptophanyl-Glycyl-Aspartate [extracellular] => Proton [cytoplasm] + Tryptophanyl-Glycyl-Aspartate [cytoplasm]
   Genes: Slc15a2

5868. Transport of TrpGlyAsp, Extracellular (reversible)
   Proton [cytoplasm] + 0.81107 prot_Q8VEK9 [cytoplasm] + Tryptophanyl-Glycyl-Aspartate [cytoplasm] => Proton [extracellular] + Tryptophanyl-Glycyl-Aspartate [extracellular]
   Genes: Slc15a2

5869. Transport of TrpGlyLeu, Extracellular
   Proton [extracellular] + 1.63281 prot_Q14BA3 [cytoplasm] + Tryptophanyl-Glycyl-Leucine [extracellular] => Proton [cytoplasm] + Tryptophanyl-Glycyl-Leucine [cytoplasm]
   Genes: Slc15a1

5870. Transport of TrpGlyLeu, Extracellular (reversible)
   Proton [cytoplasm] + 1.63281 prot_Q14BA3 [cytoplasm] + Tryptophanyl-Glycyl-Leucine [cytoplasm] => Proton [extracellular] + Tryptophanyl-Glycyl-Leucine [extracellular]
   Genes: Slc15a1

5871. Transport of TrpGlyLeu, Extracellular
   Proton [extracellular] + 0.141586 prot_Q8VEK9 [cytoplasm] + Tryptophanyl-Glycyl-Leucine [extracellular] => Proton [cytoplasm] + Tryptophanyl-Glycyl-Leucine [cytoplasm]
   Genes: Slc15a2

5872. Transport of TrpGlyLeu, Extracellular (reversible)
   Proton [cytoplasm] + 0.141586 prot_Q8VEK9 [cytoplasm] + Tryptophanyl-Glycyl-Leucine [cytoplasm] => Proton [extracellular] + Tryptophanyl-Glycyl-Leucine [extracellular]
   Genes: Slc15a2

5873. Transport of TrpGlyPhe, Extracellular
   Proton [extracellular] + 1.57277 prot_Q14BA3 [cytoplasm] + Tryptophanyl-Glycyl-Phenylalanine [extracellular] => Proton [cytoplasm] + Tryptophanyl-Glycyl-Phenylalanine [cytoplasm]
   Genes: Slc15a1

5874. Transport of TrpGlyPhe, Extracellular (reversible)
   Proton [cytoplasm] + 1.57277 prot_Q14BA3 [cytoplasm] + Tryptophanyl-Glycyl-Phenylalanine [cytoplasm] => Proton [extracellular] + Tryptophanyl-Glycyl-Phenylalanine [extracellular]
   Genes: Slc15a1

5875. Transport of TrpGlyPhe, Extracellular
   Proton [extracellular] + 0.154741 prot_Q8VEK9 [cytoplasm] + Tryptophanyl-Glycyl-Phenylalanine [extracellular] => Proton [cytoplasm] + Tryptophanyl-Glycyl-Phenylalanine [cytoplasm]
   Genes: Slc15a2

5876. Transport of TrpGlyPhe, Extracellular (reversible)
   Proton [cytoplasm] + 0.154741 prot_Q8VEK9 [cytoplasm] + Tryptophanyl-Glycyl-Phenylalanine [cytoplasm] => Proton [extracellular] + Tryptophanyl-Glycyl-Phenylalanine [extracellular]
   Genes: Slc15a2

5877. Transport of TrpGlyVal, Extracellular
   Proton [extracellular] + 2.10811 prot_Q14BA3 [cytoplasm] + Tryptophanyl-Glycyl-Valine [extracellular] => Proton [cytoplasm] + Tryptophanyl-Glycyl-Valine [cytoplasm]
   Genes: Slc15a1

5878. Transport of TrpGlyVal, Extracellular (reversible)
   Proton [cytoplasm] + 2.10811 prot_Q14BA3 [cytoplasm] + Tryptophanyl-Glycyl-Valine [cytoplasm] => Proton [extracellular] + Tryptophanyl-Glycyl-Valine [extracellular]
   Genes: Slc15a1

5879. Transport of TrpGlyVal, Extracellular
   Proton [extracellular] + 0.187466 prot_Q8VEK9 [cytoplasm] + Tryptophanyl-Glycyl-Valine [extracellular] => Proton [cytoplasm] + Tryptophanyl-Glycyl-Valine [cytoplasm]
   Genes: Slc15a2

5880. Transport of TrpGlyVal, Extracellular (reversible)
   Proton [cytoplasm] + 0.187466 prot_Q8VEK9 [cytoplasm] + Tryptophanyl-Glycyl-Valine [cytoplasm] => Proton [extracellular] + Tryptophanyl-Glycyl-Valine [extracellular]
   Genes: Slc15a2

5881. Transport of TrpHisMet, Extracellular
   Proton [extracellular] + 3.61641 prot_Q14BA3 [cytoplasm] + Tryptophanyl-Histidyl-Methionine [extracellular] => Proton [cytoplasm] + Tryptophanyl-Histidyl-Methionine [cytoplasm]
   Genes: Slc15a1

5882. Transport of TrpHisMet, Extracellular (reversible)
   Proton [cytoplasm] + 3.61641 prot_Q14BA3 [cytoplasm] + Tryptophanyl-Histidyl-Methionine [cytoplasm] => Proton [extracellular] + Tryptophanyl-Histidyl-Methionine [extracellular]
   Genes: Slc15a1

5883. Transport of TrpHisMet, Extracellular
   Proton [extracellular] + 0.192147 prot_Q8VEK9 [cytoplasm] + Tryptophanyl-Histidyl-Methionine [extracellular] => Proton [cytoplasm] + Tryptophanyl-Histidyl-Methionine [cytoplasm]
   Genes: Slc15a2

5884. Transport of TrpHisMet, Extracellular (reversible)
   Proton [cytoplasm] + 0.192147 prot_Q8VEK9 [cytoplasm] + Tryptophanyl-Histidyl-Methionine [cytoplasm] => Proton [extracellular] + Tryptophanyl-Histidyl-Methionine [extracellular]
   Genes: Slc15a2

5885. Transport of TrpIleLys, Extracellular
   Proton [extracellular] + 5.0556 prot_Q14BA3 [cytoplasm] + Tryptophanyl-Isoleucyl-Lysine [extracellular] => Proton [cytoplasm] + Tryptophanyl-Isoleucyl-Lysine [cytoplasm]
   Genes: Slc15a1

5886. Transport of TrpIleLys, Extracellular (reversible)
   Proton [cytoplasm] + 5.0556 prot_Q14BA3 [cytoplasm] + Tryptophanyl-Isoleucyl-Lysine [cytoplasm] => Proton [extracellular] + Tryptophanyl-Isoleucyl-Lysine [extracellular]
   Genes: Slc15a1

5887. Transport of TrpIleLys, Extracellular
   Proton [extracellular] + 0.494656 prot_Q8VEK9 [cytoplasm] + Tryptophanyl-Isoleucyl-Lysine [extracellular] => Proton [cytoplasm] + Tryptophanyl-Isoleucyl-Lysine [cytoplasm]
   Genes: Slc15a2

5888. Transport of TrpIleLys, Extracellular (reversible)
   Proton [cytoplasm] + 0.494656 prot_Q8VEK9 [cytoplasm] + Tryptophanyl-Isoleucyl-Lysine [cytoplasm] => Proton [extracellular] + Tryptophanyl-Isoleucyl-Lysine [extracellular]
   Genes: Slc15a2

5889. Transport of TrpIleTrp, Extracellular
   Proton [extracellular] + 6.14753 prot_Q14BA3 [cytoplasm] + Tryptophanyl-Isoleucyl-Tryptophan [extracellular] => Proton [cytoplasm] + Tryptophanyl-Isoleucyl-Tryptophan [cytoplasm]
   Genes: Slc15a1

5890. Transport of TrpIleTrp, Extracellular (reversible)
   Proton [cytoplasm] + 6.14753 prot_Q14BA3 [cytoplasm] + Tryptophanyl-Isoleucyl-Tryptophan [cytoplasm] => Proton [extracellular] + Tryptophanyl-Isoleucyl-Tryptophan [extracellular]
   Genes: Slc15a1

5891. Transport of TrpIleTrp, Extracellular
   Proton [extracellular] + 0.795811 prot_Q8VEK9 [cytoplasm] + Tryptophanyl-Isoleucyl-Tryptophan [extracellular] => Proton [cytoplasm] + Tryptophanyl-Isoleucyl-Tryptophan [cytoplasm]
   Genes: Slc15a2

5892. Transport of TrpIleTrp, Extracellular (reversible)
   Proton [cytoplasm] + 0.795811 prot_Q8VEK9 [cytoplasm] + Tryptophanyl-Isoleucyl-Tryptophan [cytoplasm] => Proton [extracellular] + Tryptophanyl-Isoleucyl-Tryptophan [extracellular]
   Genes: Slc15a2

5893. Transport of TrpLeuVal, Extracellular
   Proton [extracellular] + 4.1848 prot_Q14BA3 [cytoplasm] + Tryptophanyl-Leucyl-Valine [extracellular] => Proton [cytoplasm] + Tryptophanyl-Leucyl-Valine [cytoplasm]
   Genes: Slc15a1

5894. Transport of TrpLeuVal, Extracellular (reversible)
   Proton [cytoplasm] + 4.1848 prot_Q14BA3 [cytoplasm] + Tryptophanyl-Leucyl-Valine [cytoplasm] => Proton [extracellular] + Tryptophanyl-Leucyl-Valine [extracellular]
   Genes: Slc15a1

5895. Transport of TrpLeuVal, Extracellular
   Proton [extracellular] + 0.400008 prot_Q8VEK9 [cytoplasm] + Tryptophanyl-Leucyl-Valine [extracellular] => Proton [cytoplasm] + Tryptophanyl-Leucyl-Valine [cytoplasm]
   Genes: Slc15a2

5896. Transport of TrpLeuVal, Extracellular (reversible)
   Proton [cytoplasm] + 0.400008 prot_Q8VEK9 [cytoplasm] + Tryptophanyl-Leucyl-Valine [cytoplasm] => Proton [extracellular] + Tryptophanyl-Leucyl-Valine [extracellular]
   Genes: Slc15a2

5897. Transport of TrpLys, Extracellular
   Proton [extracellular] + 4.11295 prot_Q14BA3 [cytoplasm] + Tryptophanyl-Lysine [extracellular] => Proton [cytoplasm] + Tryptophanyl-Lysine [cytoplasm]
   Genes: Slc15a1

5898. Transport of TrpLys, Extracellular (reversible)
   Proton [cytoplasm] + 4.11295 prot_Q14BA3 [cytoplasm] + Tryptophanyl-Lysine [cytoplasm] => Proton [extracellular] + Tryptophanyl-Lysine [extracellular]
   Genes: Slc15a1

5899. Transport of TrpLys, Extracellular
   Proton [extracellular] + 0.213778 prot_Q8VEK9 [cytoplasm] + Tryptophanyl-Lysine [extracellular] => Proton [cytoplasm] + Tryptophanyl-Lysine [cytoplasm]
   Genes: Slc15a2

5900. Transport of TrpLys, Extracellular (reversible)
   Proton [cytoplasm] + 0.213778 prot_Q8VEK9 [cytoplasm] + Tryptophanyl-Lysine [cytoplasm] => Proton [extracellular] + Tryptophanyl-Lysine [extracellular]
   Genes: Slc15a2

5901. Transport of TrpMetArg, Extracellular
   Proton [extracellular] + 2.8593 prot_Q14BA3 [cytoplasm] + Tryptophanyl-Methionyl-Arginine [extracellular] => Proton [cytoplasm] + Tryptophanyl-Methionyl-Arginine [cytoplasm]
   Genes: Slc15a1

5902. Transport of TrpMetArg, Extracellular (reversible)
   Proton [cytoplasm] + 2.8593 prot_Q14BA3 [cytoplasm] + Tryptophanyl-Methionyl-Arginine [cytoplasm] => Proton [extracellular] + Tryptophanyl-Methionyl-Arginine [extracellular]
   Genes: Slc15a1

5903. Transport of TrpMetArg, Extracellular
   Proton [extracellular] + 0.228351 prot_Q8VEK9 [cytoplasm] + Tryptophanyl-Methionyl-Arginine [extracellular] => Proton [cytoplasm] + Tryptophanyl-Methionyl-Arginine [cytoplasm]
   Genes: Slc15a2

5904. Transport of TrpMetArg, Extracellular (reversible)
   Proton [cytoplasm] + 0.228351 prot_Q8VEK9 [cytoplasm] + Tryptophanyl-Methionyl-Arginine [cytoplasm] => Proton [extracellular] + Tryptophanyl-Methionyl-Arginine [extracellular]
   Genes: Slc15a2

5905. Transport of TrpMetVal, Extracellular
   Proton [extracellular] + 3.67865 prot_Q14BA3 [cytoplasm] + Tryptophanyl-Methionyl-Valine [extracellular] => Proton [cytoplasm] + Tryptophanyl-Methionyl-Valine [cytoplasm]
   Genes: Slc15a1

5906. Transport of TrpMetVal, Extracellular (reversible)
   Proton [cytoplasm] + 3.67865 prot_Q14BA3 [cytoplasm] + Tryptophanyl-Methionyl-Valine [cytoplasm] => Proton [extracellular] + Tryptophanyl-Methionyl-Valine [extracellular]
   Genes: Slc15a1

5907. Transport of TrpMetVal, Extracellular
   Proton [extracellular] + 0.311161 prot_Q8VEK9 [cytoplasm] + Tryptophanyl-Methionyl-Valine [extracellular] => Proton [cytoplasm] + Tryptophanyl-Methionyl-Valine [cytoplasm]
   Genes: Slc15a2

5908. Transport of TrpMetVal, Extracellular (reversible)
   Proton [cytoplasm] + 0.311161 prot_Q8VEK9 [cytoplasm] + Tryptophanyl-Methionyl-Valine [cytoplasm] => Proton [extracellular] + Tryptophanyl-Methionyl-Valine [extracellular]
   Genes: Slc15a2

5909. Transport of TrpPhe, Extracellular
   Proton [extracellular] + 2.50908 prot_Q14BA3 [cytoplasm] + Tryptophanyl-Phenylalanine [extracellular] => Proton [cytoplasm] + Tryptophanyl-Phenylalanine [cytoplasm]
   Genes: Slc15a1

5910. Transport of TrpPhe, Extracellular (reversible)
   Proton [cytoplasm] + 2.50908 prot_Q14BA3 [cytoplasm] + Tryptophanyl-Phenylalanine [cytoplasm] => Proton [extracellular] + Tryptophanyl-Phenylalanine [extracellular]
   Genes: Slc15a1

5911. Transport of TrpPhe, Extracellular
   Proton [extracellular] + 0.230509 prot_Q8VEK9 [cytoplasm] + Tryptophanyl-Phenylalanine [extracellular] => Proton [cytoplasm] + Tryptophanyl-Phenylalanine [cytoplasm]
   Genes: Slc15a2

5912. Transport of TrpPhe, Extracellular (reversible)
   Proton [cytoplasm] + 0.230509 prot_Q8VEK9 [cytoplasm] + Tryptophanyl-Phenylalanine [cytoplasm] => Proton [extracellular] + Tryptophanyl-Phenylalanine [extracellular]
   Genes: Slc15a2

5913. Transport of TrpProGly, Extracellular
   Proton [extracellular] + 2.77241 prot_Q14BA3 [cytoplasm] + Tryptophanyl-Prolyl-Glycine [extracellular] => Proton [cytoplasm] + Tryptophanyl-Prolyl-Glycine [cytoplasm]
   Genes: Slc15a1

5914. Transport of TrpProGly, Extracellular (reversible)
   Proton [cytoplasm] + 2.77241 prot_Q14BA3 [cytoplasm] + Tryptophanyl-Prolyl-Glycine [cytoplasm] => Proton [extracellular] + Tryptophanyl-Prolyl-Glycine [extracellular]
   Genes: Slc15a1

5915. Transport of TrpProGly, Extracellular
   Proton [extracellular] + 0.18772 prot_Q8VEK9 [cytoplasm] + Tryptophanyl-Prolyl-Glycine [extracellular] => Proton [cytoplasm] + Tryptophanyl-Prolyl-Glycine [cytoplasm]
   Genes: Slc15a2

5916. Transport of TrpProGly, Extracellular (reversible)
   Proton [cytoplasm] + 0.18772 prot_Q8VEK9 [cytoplasm] + Tryptophanyl-Prolyl-Glycine [cytoplasm] => Proton [extracellular] + Tryptophanyl-Prolyl-Glycine [extracellular]
   Genes: Slc15a2

5917. Transport of TrpProLeu, Extracellular
   Proton [extracellular] + 3.61647 prot_Q14BA3 [cytoplasm] + Tryptophanyl-Prolyl-Leucine [extracellular] => Proton [cytoplasm] + Tryptophanyl-Prolyl-Leucine [cytoplasm]
   Genes: Slc15a1

5918. Transport of TrpProLeu, Extracellular (reversible)
   Proton [cytoplasm] + 3.61647 prot_Q14BA3 [cytoplasm] + Tryptophanyl-Prolyl-Leucine [cytoplasm] => Proton [extracellular] + Tryptophanyl-Prolyl-Leucine [extracellular]
   Genes: Slc15a1

5919. Transport of TrpProLeu, Extracellular
   Proton [extracellular] + 0.266282 prot_Q8VEK9 [cytoplasm] + Tryptophanyl-Prolyl-Leucine [extracellular] => Proton [cytoplasm] + Tryptophanyl-Prolyl-Leucine [cytoplasm]
   Genes: Slc15a2

5920. Transport of TrpProLeu, Extracellular (reversible)
   Proton [cytoplasm] + 0.266282 prot_Q8VEK9 [cytoplasm] + Tryptophanyl-Prolyl-Leucine [cytoplasm] => Proton [extracellular] + Tryptophanyl-Prolyl-Leucine [extracellular]
   Genes: Slc15a2

5921. Transport of TrpProVal, Extracellular
   Proton [extracellular] + 4.46104 prot_Q14BA3 [cytoplasm] + Tryptophanyl-Prolyl-Valine [extracellular] => Proton [cytoplasm] + Tryptophanyl-Prolyl-Valine [cytoplasm]
   Genes: Slc15a1

5922. Transport of TrpProVal, Extracellular (reversible)
   Proton [cytoplasm] + 4.46104 prot_Q14BA3 [cytoplasm] + Tryptophanyl-Prolyl-Valine [cytoplasm] => Proton [extracellular] + Tryptophanyl-Prolyl-Valine [extracellular]
   Genes: Slc15a1

5923. Transport of TrpProVal, Extracellular
   Proton [extracellular] + 0.291436 prot_Q8VEK9 [cytoplasm] + Tryptophanyl-Prolyl-Valine [extracellular] => Proton [cytoplasm] + Tryptophanyl-Prolyl-Valine [cytoplasm]
   Genes: Slc15a2

5924. Transport of TrpProVal, Extracellular (reversible)
   Proton [cytoplasm] + 0.291436 prot_Q8VEK9 [cytoplasm] + Tryptophanyl-Prolyl-Valine [cytoplasm] => Proton [extracellular] + Tryptophanyl-Prolyl-Valine [extracellular]
   Genes: Slc15a2

5925. Transport of TrpSertyr, Extracellular
   Proton [extracellular] + 3.53447 prot_Q14BA3 [cytoplasm] + Tryptophanyl-Seryl-Tyrosine [extracellular] => Proton [cytoplasm] + Tryptophanyl-Seryl-Tyrosine [cytoplasm]
   Genes: Slc15a1

5926. Transport of TrpSertyr, Extracellular (reversible)
   Proton [cytoplasm] + 3.53447 prot_Q14BA3 [cytoplasm] + Tryptophanyl-Seryl-Tyrosine [cytoplasm] => Proton [extracellular] + Tryptophanyl-Seryl-Tyrosine [extracellular]
   Genes: Slc15a1

5927. Transport of TrpSertyr, Extracellular
   Proton [extracellular] + 0.389095 prot_Q8VEK9 [cytoplasm] + Tryptophanyl-Seryl-Tyrosine [extracellular] => Proton [cytoplasm] + Tryptophanyl-Seryl-Tyrosine [cytoplasm]
   Genes: Slc15a2

5928. Transport of TrpSertyr, Extracellular (reversible)
   Proton [cytoplasm] + 0.389095 prot_Q8VEK9 [cytoplasm] + Tryptophanyl-Seryl-Tyrosine [cytoplasm] => Proton [extracellular] + Tryptophanyl-Seryl-Tyrosine [extracellular]
   Genes: Slc15a2

5929. Transport of TrpThrGlu, Extracellular
   Proton [extracellular] + 2.34673 prot_Q14BA3 [cytoplasm] + Tryptophanyl-Threonyl-Glutamate [extracellular] => Proton [cytoplasm] + Tryptophanyl-Threonyl-Glutamate [cytoplasm]
   Genes: Slc15a1

5930. Transport of TrpThrGlu, Extracellular (reversible)
   Proton [cytoplasm] + 2.34673 prot_Q14BA3 [cytoplasm] + Tryptophanyl-Threonyl-Glutamate [cytoplasm] => Proton [extracellular] + Tryptophanyl-Threonyl-Glutamate [extracellular]
   Genes: Slc15a1

5931. Transport of TrpThrGlu, Extracellular
   Proton [extracellular] + 0.81107 prot_Q8VEK9 [cytoplasm] + Tryptophanyl-Threonyl-Glutamate [extracellular] => Proton [cytoplasm] + Tryptophanyl-Threonyl-Glutamate [cytoplasm]
   Genes: Slc15a2

5932. Transport of TrpThrGlu, Extracellular (reversible)
   Proton [cytoplasm] + 0.81107 prot_Q8VEK9 [cytoplasm] + Tryptophanyl-Threonyl-Glutamate [cytoplasm] => Proton [extracellular] + Tryptophanyl-Threonyl-Glutamate [extracellular]
   Genes: Slc15a2

5933. Transport of TrpThrIle, Extracellular
   Proton [extracellular] + 4.8234 prot_Q14BA3 [cytoplasm] + Tryptophanyl-Threonyl-Isoleucine [extracellular] => Proton [cytoplasm] + Tryptophanyl-Threonyl-Isoleucine [cytoplasm]
   Genes: Slc15a1

5934. Transport of TrpThrIle, Extracellular (reversible)
   Proton [cytoplasm] + 4.8234 prot_Q14BA3 [cytoplasm] + Tryptophanyl-Threonyl-Isoleucine [cytoplasm] => Proton [extracellular] + Tryptophanyl-Threonyl-Isoleucine [extracellular]
   Genes: Slc15a1

5935. Transport of TrpThrIle, Extracellular
   Proton [extracellular] + 0.379967 prot_Q8VEK9 [cytoplasm] + Tryptophanyl-Threonyl-Isoleucine [extracellular] => Proton [cytoplasm] + Tryptophanyl-Threonyl-Isoleucine [cytoplasm]
   Genes: Slc15a2

5936. Transport of TrpThrIle, Extracellular (reversible)
   Proton [cytoplasm] + 0.379967 prot_Q8VEK9 [cytoplasm] + Tryptophanyl-Threonyl-Isoleucine [cytoplasm] => Proton [extracellular] + Tryptophanyl-Threonyl-Isoleucine [extracellular]
   Genes: Slc15a2

5937. Transport of TrpThrtyr, Extracellular
   Proton [extracellular] + 3.42932 prot_Q14BA3 [cytoplasm] + Tryptophanyl-Threonyl-Tyrosine [extracellular] => Proton [cytoplasm] + Tryptophanyl-Threonyl-Tyrosine [cytoplasm]
   Genes: Slc15a1

5938. Transport of TrpThrtyr, Extracellular (reversible)
   Proton [cytoplasm] + 3.42932 prot_Q14BA3 [cytoplasm] + Tryptophanyl-Threonyl-Tyrosine [cytoplasm] => Proton [extracellular] + Tryptophanyl-Threonyl-Tyrosine [extracellular]
   Genes: Slc15a1

5939. Transport of TrpThrtyr, Extracellular
   Proton [extracellular] + 0.311304 prot_Q8VEK9 [cytoplasm] + Tryptophanyl-Threonyl-Tyrosine [extracellular] => Proton [cytoplasm] + Tryptophanyl-Threonyl-Tyrosine [cytoplasm]
   Genes: Slc15a2

5940. Transport of TrpThrtyr, Extracellular (reversible)
   Proton [cytoplasm] + 0.311304 prot_Q8VEK9 [cytoplasm] + Tryptophanyl-Threonyl-Tyrosine [cytoplasm] => Proton [extracellular] + Tryptophanyl-Threonyl-Tyrosine [extracellular]
   Genes: Slc15a2

5941. Transport of TrptyrGln, Extracellular
   Proton [extracellular] + 2.36648 prot_Q14BA3 [cytoplasm] + Tryptophanyl-Tyrosyl-Glutamine [extracellular] => Proton [cytoplasm] + Tryptophanyl-Tyrosyl-Glutamine [cytoplasm]
   Genes: Slc15a1

5942. Transport of TrptyrGln, Extracellular (reversible)
   Proton [cytoplasm] + 2.36648 prot_Q14BA3 [cytoplasm] + Tryptophanyl-Tyrosyl-Glutamine [cytoplasm] => Proton [extracellular] + Tryptophanyl-Tyrosyl-Glutamine [extracellular]
   Genes: Slc15a1

5943. Transport of TrptyrGln, Extracellular
   Proton [extracellular] + 0.156507 prot_Q8VEK9 [cytoplasm] + Tryptophanyl-Tyrosyl-Glutamine [extracellular] => Proton [cytoplasm] + Tryptophanyl-Tyrosyl-Glutamine [cytoplasm]
   Genes: Slc15a2

5944. Transport of TrptyrGln, Extracellular (reversible)
   Proton [cytoplasm] + 0.156507 prot_Q8VEK9 [cytoplasm] + Tryptophanyl-Tyrosyl-Glutamine [cytoplasm] => Proton [extracellular] + Tryptophanyl-Tyrosyl-Glutamine [extracellular]
   Genes: Slc15a2

5945. Transport of Trptyrtyr, Extracellular
   Proton [extracellular] + 2.46292 prot_Q14BA3 [cytoplasm] + Tryptophanyl-Tyrosyl-Tyrosine [extracellular] => Proton [cytoplasm] + Tryptophanyl-Tyrosyl-Tyrosine [cytoplasm]
   Genes: Slc15a1

5946. Transport of Trptyrtyr, Extracellular (reversible)
   Proton [cytoplasm] + 2.46292 prot_Q14BA3 [cytoplasm] + Tryptophanyl-Tyrosyl-Tyrosine [cytoplasm] => Proton [extracellular] + Tryptophanyl-Tyrosyl-Tyrosine [extracellular]
   Genes: Slc15a1

5947. Transport of Trptyrtyr, Extracellular
   Proton [extracellular] + 0.212424 prot_Q8VEK9 [cytoplasm] + Tryptophanyl-Tyrosyl-Tyrosine [extracellular] => Proton [cytoplasm] + Tryptophanyl-Tyrosyl-Tyrosine [cytoplasm]
   Genes: Slc15a2

5948. Transport of Trptyrtyr, Extracellular (reversible)
   Proton [cytoplasm] + 0.212424 prot_Q8VEK9 [cytoplasm] + Tryptophanyl-Tyrosyl-Tyrosine [cytoplasm] => Proton [extracellular] + Tryptophanyl-Tyrosyl-Tyrosine [extracellular]
   Genes: Slc15a2

5949. Transport of TrpValAsp, Extracellular
   Proton [extracellular] + 2.34673 prot_Q14BA3 [cytoplasm] + Tryptophanyl-Valyl-Aspartate [extracellular] => Proton [cytoplasm] + Tryptophanyl-Valyl-Aspartate [cytoplasm]
   Genes: Slc15a1

5950. Transport of TrpValAsp, Extracellular (reversible)
   Proton [cytoplasm] + 2.34673 prot_Q14BA3 [cytoplasm] + Tryptophanyl-Valyl-Aspartate [cytoplasm] => Proton [extracellular] + Tryptophanyl-Valyl-Aspartate [extracellular]
   Genes: Slc15a1

5951. Transport of TrpValAsp, Extracellular
   Proton [extracellular] + 0.81107 prot_Q8VEK9 [cytoplasm] + Tryptophanyl-Valyl-Aspartate [extracellular] => Proton [cytoplasm] + Tryptophanyl-Valyl-Aspartate [cytoplasm]
   Genes: Slc15a2

5952. Transport of TrpValAsp, Extracellular (reversible)
   Proton [cytoplasm] + 0.81107 prot_Q8VEK9 [cytoplasm] + Tryptophanyl-Valyl-Aspartate [cytoplasm] => Proton [extracellular] + Tryptophanyl-Valyl-Aspartate [extracellular]
   Genes: Slc15a2

5953. Tryptaminium Transport, Cytosol
   Proton [cytoplasm] + 18.0602 prot_Q8R139 [cytoplasm] + Tryptamine [cytoplasm] => Proton [extracellular] + Tryptamine [extracellular]
   Genes: Slc29a4

5954. Tryptaminium Transport, Cytosol (reversible)
   Proton [extracellular] + 18.0602 prot_Q8R139 [cytoplasm] + Tryptamine [extracellular] => Proton [cytoplasm] + Tryptamine [cytoplasm]
   Genes: Slc29a4

5955. Sulfonated testosterone transport
   Testosterone Sulfate [cytoplasm] => Testosterone Sulfate [extracellular]
   MetaNetX MNXR104958

5956. Sulfonated testosterone transport (reversible)
   Testosterone Sulfate [extracellular] => Testosterone Sulfate [cytoplasm]
   MetaNetX MNXR104958

5957. Testosterone transport
   Testosterone [extracellular] => Testosterone [cytoplasm]
   MetaNetX MNXR104959

5958. Testosterone transport (reversible)
   Testosterone [cytoplasm] => Testosterone [extracellular]
   MetaNetX MNXR104959

5959. Uptake of uptake of Hexadecanoate by the enterocytes by the enterocytes
   Adenosine Triphosphate [cytoplasm] + Coenzyme A [cytoplasm] + 0.910841 prot_standard [cytoplasm] + Tetradecanoic Acid [extracellular] => Adenosine Monophosphate [cytoplasm] + Diphosphate [cytoplasm] + Myristoyl Coenzyme A [cytoplasm]
   MetaNetX MNXR104970

5960. Fatty acid transport
   8.64349 prot_O35488 [cytoplasm] + Tetradecanoic Acid [extracellular] => Tetradecanoic Acid [cytoplasm]
   Genes: Slc27a2
   MetaNetX MNXR99092

5961. Fatty acid transport (reversible)
   8.64349 prot_O35488 [cytoplasm] + Tetradecanoic Acid [cytoplasm] => Tetradecanoic Acid [extracellular]
   Genes: Slc27a2
   MetaNetX MNXR99092

5962. ATP-binding Cassette (ABC) TCDB:3.A.1.211.1
   Adenosine Triphosphate [cytoplasm] + Water [cytoplasm] + 111.302 prot_Q8BPY1 [cytoplasm] + Tetradecanoic Acid [cytoplasm] => Adenosine Diphosphate [cytoplasm] + Proton [cytoplasm] + Orthophosphate [cytoplasm] + Tetradecanoic Acid [extracellular]
   Genes: Abca1
   MetaNetX MNXR105500

5963. Active Transport of Tetradecenoate (N-C14:1)
   Adenosine Triphosphate [cytoplasm] + Water [cytoplasm] + 9E-Tetradecenoic Acid (N-C14:1) [cytoplasm] => Adenosine Diphosphate [cytoplasm] + Proton [cytoplasm] + Orthophosphate [cytoplasm] + 9E-Tetradecenoic Acid (N-C14:1) [extracellular]

5964. Transport of Tetradecenoate (N-C14:1), Diffusion (reversible)
   9E-Tetradecenoic Acid (N-C14:1) [extracellular] => 9E-Tetradecenoic Acid (N-C14:1) [cytoplasm]

5965. Transport of Tetradecenoate (N-C14:1), Diffusion
   9E-Tetradecenoic Acid (N-C14:1) [cytoplasm] => 9E-Tetradecenoic Acid (N-C14:1) [extracellular]

5966. Transport of Tetradecanoyl Carnitine, Sodium Symport
   Sodium [cytoplasm] + Tetradecenoylcarnitine(5) [cytoplasm] => Sodium [extracellular] + Tetradecenoylcarnitine(5) [extracellular]

5967. Transport of Tetradecanoyl Carnitine, Sodium Symport (reversible)
   Sodium [extracellular] + Tetradecenoylcarnitine(5) [extracellular] => Sodium [cytoplasm] + Tetradecenoylcarnitine(5) [cytoplasm]

5968. Thromboxane A2 transport
   Thromboxane A2 [extracellular] => Thromboxane A2 [cytoplasm]
   MetaNetX MNXR104980

5969. Thromboxane A2 transport (reversible)
   Thromboxane A2 [cytoplasm] => Thromboxane A2 [extracellular]
   MetaNetX MNXR104980

5970. Tyraminium Proton Symport, Cytosol
   Proton [cytoplasm] + 10.522 prot_Q8R139 [cytoplasm] + Tyramine [cytoplasm] => Proton [extracellular] + Tyramine [extracellular]
   Genes: Slc29a4

5971. Tyraminium Proton Symport, Cytosol (reversible)
   Proton [extracellular] + 10.522 prot_Q8R139 [cytoplasm] + Tyramine [extracellular] => Proton [cytoplasm] + Tyramine [cytoplasm]
   Genes: Slc29a4

5972. Tyraminium Transport, Cytosol
   10.7085 prot_A0A3B2WB35 [cytoplasm] + Tyramine [cytoplasm] => Tyramine [extracellular]
   Genes: Slc22a1

5973. Tyraminium Transport, Cytosol (reversible)
   10.7085 prot_A0A3B2WB35 [cytoplasm] + Tyramine [extracellular] => Tyramine [cytoplasm]
   Genes: Slc22a1

5974. Tyraminium Transport, Cytosol
   5.06586 prot_O70577 [cytoplasm] + Tyramine [cytoplasm] => Tyramine [extracellular]
   Genes: Slc22a2

5975. Tyraminium Transport, Cytosol (reversible)
   5.06586 prot_O70577 [cytoplasm] + Tyramine [extracellular] => Tyramine [cytoplasm]
   Genes: Slc22a2

5976. Tyraminium Transport, Cytosol
   5.14368 prot_A0A3B2W7B3 [cytoplasm] + Tyramine [cytoplasm] => Tyramine [extracellular]
   Genes: Slc22a3

5977. Tyraminium Transport, Cytosol (reversible)
   5.14368 prot_A0A3B2W7B3 [cytoplasm] + Tyramine [extracellular] => Tyramine [cytoplasm]
   Genes: Slc22a3

5978. Transport of TyrAlaPhe, Extracellular
   Proton [extracellular] + 2.34673 prot_Q14BA3 [cytoplasm] + Tyrosyl-Alaninyl-Phenylalanine [extracellular] => Proton [cytoplasm] + Tyrosyl-Alaninyl-Phenylalanine [cytoplasm]
   Genes: Slc15a1

5979. Transport of TyrAlaPhe, Extracellular (reversible)
   Proton [cytoplasm] + 2.34673 prot_Q14BA3 [cytoplasm] + Tyrosyl-Alaninyl-Phenylalanine [cytoplasm] => Proton [extracellular] + Tyrosyl-Alaninyl-Phenylalanine [extracellular]
   Genes: Slc15a1

5980. Transport of TyrAlaPhe, Extracellular
   Proton [extracellular] + 0.81107 prot_Q8VEK9 [cytoplasm] + Tyrosyl-Alaninyl-Phenylalanine [extracellular] => Proton [cytoplasm] + Tyrosyl-Alaninyl-Phenylalanine [cytoplasm]
   Genes: Slc15a2

5981. Transport of TyrAlaPhe, Extracellular (reversible)
   Proton [cytoplasm] + 0.81107 prot_Q8VEK9 [cytoplasm] + Tyrosyl-Alaninyl-Phenylalanine [cytoplasm] => Proton [extracellular] + Tyrosyl-Alaninyl-Phenylalanine [extracellular]
   Genes: Slc15a2

5982. Transport of TyrAla, Extracellular
   Proton [extracellular] + 1.90204 prot_Q14BA3 [cytoplasm] + Tyrosyl-Alanine [extracellular] => Proton [cytoplasm] + Tyrosyl-Alanine [cytoplasm]
   Genes: Slc15a1

5983. Transport of TyrAla, Extracellular (reversible)
   Proton [cytoplasm] + 1.90204 prot_Q14BA3 [cytoplasm] + Tyrosyl-Alanine [cytoplasm] => Proton [extracellular] + Tyrosyl-Alanine [extracellular]
   Genes: Slc15a1

5984. Transport of TyrAla, Extracellular
   Proton [extracellular] + 0.130234 prot_Q8VEK9 [cytoplasm] + Tyrosyl-Alanine [extracellular] => Proton [cytoplasm] + Tyrosyl-Alanine [cytoplasm]
   Genes: Slc15a2

5985. Transport of TyrAla, Extracellular (reversible)
   Proton [cytoplasm] + 0.130234 prot_Q8VEK9 [cytoplasm] + Tyrosyl-Alanine [cytoplasm] => Proton [extracellular] + Tyrosyl-Alanine [extracellular]
   Genes: Slc15a2

5986. Transport of TyrArgGlu, Extracellular
   Proton [extracellular] + 2.34673 prot_Q14BA3 [cytoplasm] + Tyrosyl-Arginyl-Glutamate [extracellular] => Proton [cytoplasm] + Tyrosyl-Arginyl-Glutamate [cytoplasm]
   Genes: Slc15a1

5987. Transport of TyrArgGlu, Extracellular (reversible)
   Proton [cytoplasm] + 2.34673 prot_Q14BA3 [cytoplasm] + Tyrosyl-Arginyl-Glutamate [cytoplasm] => Proton [extracellular] + Tyrosyl-Arginyl-Glutamate [extracellular]
   Genes: Slc15a1

5988. Transport of TyrArgGlu, Extracellular
   Proton [extracellular] + 0.81107 prot_Q8VEK9 [cytoplasm] + Tyrosyl-Arginyl-Glutamate [extracellular] => Proton [cytoplasm] + Tyrosyl-Arginyl-Glutamate [cytoplasm]
   Genes: Slc15a2

5989. Transport of TyrArgGlu, Extracellular (reversible)
   Proton [cytoplasm] + 0.81107 prot_Q8VEK9 [cytoplasm] + Tyrosyl-Arginyl-Glutamate [cytoplasm] => Proton [extracellular] + Tyrosyl-Arginyl-Glutamate [extracellular]
   Genes: Slc15a2

5990. Transport of TyrArgSer, Extracellular
   Proton [extracellular] + 2.9429 prot_Q14BA3 [cytoplasm] + Tyrosyl-Arginyl-Serine [extracellular] => Proton [cytoplasm] + Tyrosyl-Arginyl-Serine [cytoplasm]
   Genes: Slc15a1

5991. Transport of TyrArgSer, Extracellular (reversible)
   Proton [cytoplasm] + 2.9429 prot_Q14BA3 [cytoplasm] + Tyrosyl-Arginyl-Serine [cytoplasm] => Proton [extracellular] + Tyrosyl-Arginyl-Serine [extracellular]
   Genes: Slc15a1

5992. Transport of TyrArgSer, Extracellular
   Proton [extracellular] + 0.371176 prot_Q8VEK9 [cytoplasm] + Tyrosyl-Arginyl-Serine [extracellular] => Proton [cytoplasm] + Tyrosyl-Arginyl-Serine [cytoplasm]
   Genes: Slc15a2

5993. Transport of TyrArgSer, Extracellular (reversible)
   Proton [cytoplasm] + 0.371176 prot_Q8VEK9 [cytoplasm] + Tyrosyl-Arginyl-Serine [cytoplasm] => Proton [extracellular] + Tyrosyl-Arginyl-Serine [extracellular]
   Genes: Slc15a2

5994. Transport of TyrAspArg, Extracellular
   Proton [extracellular] + 2.10145 prot_Q14BA3 [cytoplasm] + Tyrosyl-Aspartyl-Arginine [extracellular] => Proton [cytoplasm] + Tyrosyl-Aspartyl-Arginine [cytoplasm]
   Genes: Slc15a1

5995. Transport of TyrAspArg, Extracellular (reversible)
   Proton [cytoplasm] + 2.10145 prot_Q14BA3 [cytoplasm] + Tyrosyl-Aspartyl-Arginine [cytoplasm] => Proton [extracellular] + Tyrosyl-Aspartyl-Arginine [extracellular]
   Genes: Slc15a1

5996. Transport of TyrAspArg, Extracellular
   Proton [extracellular] + 0.194011 prot_Q8VEK9 [cytoplasm] + Tyrosyl-Aspartyl-Arginine [extracellular] => Proton [cytoplasm] + Tyrosyl-Aspartyl-Arginine [cytoplasm]
   Genes: Slc15a2

5997. Transport of TyrAspArg, Extracellular (reversible)
   Proton [cytoplasm] + 0.194011 prot_Q8VEK9 [cytoplasm] + Tyrosyl-Aspartyl-Arginine [cytoplasm] => Proton [extracellular] + Tyrosyl-Aspartyl-Arginine [extracellular]
   Genes: Slc15a2

5998. Transport of TyrCysGly, Extracellular
   Proton [extracellular] + 0.957358 prot_Q14BA3 [cytoplasm] + Tyrosyl-Cysteinyl-Glycine [extracellular] => Proton [cytoplasm] + Tyrosyl-Cysteinyl-Glycine [cytoplasm]
   Genes: Slc15a1

5999. Transport of TyrCysGly, Extracellular (reversible)
   Proton [cytoplasm] + 0.957358 prot_Q14BA3 [cytoplasm] + Tyrosyl-Cysteinyl-Glycine [cytoplasm] => Proton [extracellular] + Tyrosyl-Cysteinyl-Glycine [extracellular]
   Genes: Slc15a1

6000. Transport of TyrCysGly, Extracellular
   Proton [extracellular] + 0.0701262 prot_Q8VEK9 [cytoplasm] + Tyrosyl-Cysteinyl-Glycine [extracellular] => Proton [cytoplasm] + Tyrosyl-Cysteinyl-Glycine [cytoplasm]
   Genes: Slc15a2

6001. Transport of TyrCysGly, Extracellular (reversible)
   Proton [cytoplasm] + 0.0701262 prot_Q8VEK9 [cytoplasm] + Tyrosyl-Cysteinyl-Glycine [cytoplasm] => Proton [extracellular] + Tyrosyl-Cysteinyl-Glycine [extracellular]
   Genes: Slc15a2

6002. Transport of TyrCysThr, Extracellular
   Proton [extracellular] + 2.34441 prot_Q14BA3 [cytoplasm] + Tyrosyl-Cysteinyl-Threonine [extracellular] => Proton [cytoplasm] + Tyrosyl-Cysteinyl-Threonine [cytoplasm]
   Genes: Slc15a1

6003. Transport of TyrCysThr, Extracellular (reversible)
   Proton [cytoplasm] + 2.34441 prot_Q14BA3 [cytoplasm] + Tyrosyl-Cysteinyl-Threonine [cytoplasm] => Proton [extracellular] + Tyrosyl-Cysteinyl-Threonine [extracellular]
   Genes: Slc15a1

6004. Transport of TyrCysThr, Extracellular
   Proton [extracellular] + 0.183774 prot_Q8VEK9 [cytoplasm] + Tyrosyl-Cysteinyl-Threonine [extracellular] => Proton [cytoplasm] + Tyrosyl-Cysteinyl-Threonine [cytoplasm]
   Genes: Slc15a2

6005. Transport of TyrCysThr, Extracellular (reversible)
   Proton [cytoplasm] + 0.183774 prot_Q8VEK9 [cytoplasm] + Tyrosyl-Cysteinyl-Threonine [cytoplasm] => Proton [extracellular] + Tyrosyl-Cysteinyl-Threonine [extracellular]
   Genes: Slc15a2

6006. Transport of TyrGlu, Extracellular
   Proton [extracellular] + 2.51209 prot_Q14BA3 [cytoplasm] + Tyrosyl-Glutamate [extracellular] => Proton [cytoplasm] + Tyrosyl-Glutamate [cytoplasm]
   Genes: Slc15a1

6007. Transport of TyrGlu, Extracellular (reversible)
   Proton [cytoplasm] + 2.51209 prot_Q14BA3 [cytoplasm] + Tyrosyl-Glutamate [cytoplasm] => Proton [extracellular] + Tyrosyl-Glutamate [extracellular]
   Genes: Slc15a1

6008. Transport of TyrGlu, Extracellular
   Proton [extracellular] + 0.135207 prot_Q8VEK9 [cytoplasm] + Tyrosyl-Glutamate [extracellular] => Proton [cytoplasm] + Tyrosyl-Glutamate [cytoplasm]
   Genes: Slc15a2

6009. Transport of TyrGlu, Extracellular (reversible)
   Proton [cytoplasm] + 0.135207 prot_Q8VEK9 [cytoplasm] + Tyrosyl-Glutamate [cytoplasm] => Proton [extracellular] + Tyrosyl-Glutamate [extracellular]
   Genes: Slc15a2